One subsystem of Path2Models BMID000000141701, a genome-scale metabolic model of Rickettsia massiliae str. AZT80: 10 reactions and 9 genes.
The model assigns no subsystems; reactions are grouped by the KEGG pathway of their KEGG reaction, so a group may be only a fragment of its pathway. Arrows are two-way because the pipeline did not curate directions.

- (KDO)2-(lauroyl)-lipid IVA + holo-[acyl-carrier protein] <-> a dodecanoyl-[acp] + (KDO)2-lipid IVA in the intracellular. R05146 (EC 2.3.1.-), encoded by RMB_02455.
- H(+) + CMP + (KDO)2-lipid IVA <-> (KDO)-lipid IVA + CMP-3-deoxy-D-manno-octulosonate in the intracellular. CMP-3-deoxy-D-manno-oct-2-ulosonate:(KDO)-lipid IVA 3-deoxy-D-manno-oct-2-ulosonate transferase (EC 2.4.99.13), encoded by RMB_00570.
- H(+) + diphosphate(3-) + CMP-3-deoxy-D-manno-octulosonate <-> CTP(3-) + 3-deoxy-D-manno-octulosonate in the intracellular. CTP:3-deoxy-D-manno-octulosonate cytidylyltransferase (EC 2.7.7.38), encoded by RMB_05410.
- H(+) + (KDO)-lipid IVA + CMP <-> lipid IVA(4-) + CMP-3-deoxy-D-manno-octulosonate in the intracellular. CMP-3-deoxy-D-manno-oct-2-ulosonate:lipid IVA 3-deoxy-D-manno-oct-2-ulosonate transferase (EC 2.4.99.12), encoded by RMB_00570.
- H(+) + lipid IVA(4-) + ADP <-> lipid A disaccharide + ATP in the intracellular. ATP:2,3,2',3'-tetrakis(3-hydroxytetradecanoyl)-D-glucosaminyl-beta-D-1,6-glucosaminyl-alpha-phosphate 4-O'-phosphotransferase (EC 2.7.1.130), encoded by RMB_02450.
- H(+) + lipid A disaccharide + UDP <-> UDP-2,3-bis(3-hydroxytetradecanoyl)-D-glucosamine(2-) + lipid X(2-) in the intracellular. UDP-2,3-bis(3-hydroxytetradecanoyl)glucosamine:2,3-bis-(3-hydroxytetradecanoyl)-alpha-D-glucosaminyl-1-phosphate 2,3-bis(3-hydroxytetradecanoyl)-glucosaminyltransferase (EC 2.4.1.182), encoded by RMB_05870.
- UDP-2,3-bis(3-hydroxytetradecanoyl)-D-glucosamine(2-) + holo-[acyl-carrier protein] <-> (3R)-3-Hydroxytetradecanoyl-[acyl-carrier protein] + UDP-3-O-[(3R)-3-hydroxytetradecanoyl]-D-glucosamine(1-) in the intracellular. (3R)-3-hydroxymyristoyl-[acyl-carrier protein]:UDP-3-O-[(3R)-3-hydroxymyristoyl]-alpha-D-glucosamine N-acetyltransferase (EC 2.3.1.191), encoded by RMB_00785.
- UDP-3-O-[(3R)-3-hydroxytetradecanoyl]-N-acetyl-alpha-D-glucosamine + holo-[acyl-carrier protein] <-> (3R)-3-Hydroxytetradecanoyl-[acyl-carrier protein] + UDP-N-acetyl-alpha-D-glucosamine(2-) in the intracellular. (R)-3-Hydroxytetradecanoly-[acyl-carrier-protein]:UDP-N-acetyl-glucosamine 3-O-(3-hydroxytetradecanoyl)transferase (EC 2.3.1.129), encoded by RMB_00775.
- H2O + UDP-3-O-[(3R)-3-hydroxytetradecanoyl]-N-acetyl-alpha-D-glucosamine <-> UDP-3-O-[(3R)-3-hydroxytetradecanoyl]-D-glucosamine(1-) + acetate in the intracellular. UDP-3-O-[(3R)-3-hydroxymyristoyl]-N-acetylglucosamine amidohydrolase (EC 3.5.1.108), encoded by RMB_06445.
- D-arabinose 5-phosphate + H2O + phosphoenolpyruvate <-> 8-phosphonato-3-deoxy-D-manno-oct-2-ulosonate(3-) + phosphate in the intracellular. phosphoenolpyruvate:D-arabinose-5-phosphate C-(1-carboxyvinyl)transferase (phosphate-hydrolysing, 2-carboxy-2-oxoethyl-forming) (EC 2.5.1.55, 4.1.2.16), encoded by RMB_00715.

Genes: RMB_05410, RMB_02450, RMB_05870, RMB_02455, RMB_00570, RMB_00715, RMB_00785, RMB_06445, RMB_00775

Subsystem: Lipopolysaccharide biosynthesis